# Nitrogen cycle - Rothia amarae
KEGG pathway rama01310
Organism: Rothia amarae (Prokaryotes > Bacteria > Actinomycetota > Rothia)
The steps and any description are KEGG's general ones. This genome's genes are matched to them by orthology.
Only part of this genome's gene assignments is listed here.
Class: Pathway map

## Dissimilatory nitrate reduction, nitrate => ammonia (module M00530, complete in this genome)
(1) Nitrate => Nitrite. Nitrite + Acceptor + H2O <=> Nitrate + Reduced acceptor (R00798, EC 1.7.99.-). Catalysed by nitrate reductase / nitrite oxidoreductase, beta subunit: narH (IDM48_03040); nitrate reductase gamma subunit: narI (IDM48_03050). Alternatively: Nitrate + Hydroquinone <=> Nitrite + Quinone + H2O (R09497, EC 1.7.5.1). Catalysed by nitrate reductase / nitrite oxidoreductase, beta subunit: narH; nitrate reductase gamma subunit: narI.
(2) Nitrite => Ammonia. Ammonia + 3 NAD+ + 2 H2O <=> Nitrite + 3 NADH + 3 H+ (R00787, EC 1.7.1.15). Catalysed by nitrite reductase (NADH) large subunit: IDM48_05590; nitrite reductase (NADH) small subunit: nirD (IDM48_05595).

## Modules complete in this genome
  Dissimilatory nitrate reduction, nitrate => ammonia (M00530)
